Oxidative Phosphorylation in Prevotella intermedia ATCC 25611 DSM 20706
Subsystem of EMBL GEMs Prevotella intermedia ATCC 25611 DSM 20706, a genome-scale metabolic model of Prevotella intermedia ATCC 25611 DSM 20706. It holds 6 reactions and 9 genes.
The model file names no subsystems; reactions are grouped by the subsystem or pathway that their identifiers have in BiGG, VMH, KEGG or MetaCyc, so a group may be only a fragment of its pathway.

1. Calcium transport via ABC system, EC 3.6.3.8
   ATP [cytosol] + H2O [cytosol] + Calcium [extracellular space] → ADP [cytosol] + Calcium [cytosol] + H+ [cytosol] + Phosphate [cytosol]
   Genes: BWX39_RS02085 or WP_099046240.1

2. Cytochrome oxidase bd (ubiquinol-8: 2 protons)
   2 H+ [cytosol] + 0.5 O2 [cytosol] + Ubiquinol-8 [cytosol] → H2O [cytosol] + Ubiquinone-8 [cytosol] + 2 H+ [extracellular space]
   Genes: BWX39_RS10200 and BWX39_RS10195

3. Cytochrome oxidase bd (ubiquinol-8: 2 protons) (periplasm)
   2 H+ [cytosol] + 0.5 O2 [cytosol] + Ubiquinol-8 [cytosol] → H2O [cytosol] + Ubiquinone-8 [cytosol] + 2 H+ [periplasm]
   Genes: BWX39_RS10200 and BWX39_RS10195

4. NADH dehydrogenase (ubiquinone-8 )
   H+ + NADH + Ubiquinone-8 → NAD+ + Ubiquinol-8  (cytosol)
   Genes: BWX39_RS08895

5. Nitrate reductase (Menaquinol-8) (periplasm)
   2 H+ [cytosol] + Menaquinol 8 [cytosol] + Nitrate [cytosol] → H2O [cytosol] + Menaquinone 8 [cytosol] + Nitrite [cytosol] + 2 H+ [periplasm]

6. Thioredoxin reductase (NADPH), EC 1.8.1.9
   H+ + NADPH + Oxidized thioredoxin → NADP+ + Reduced thioredoxin  (cytosol)
   Genes: BWX39_RS02045 or ahpF or trxB or trxA or (trxA and trxB) or (trxB and trxA)